Alanine, aspartate and glutamate metabolism in an organism or community that the file does not name
Subsystem of 515619.6.PATRIC.KEGGprot.bhi (csbl/cdifficile_diet_interactions), a genome-scale metabolic model of an organism or community that the file does not name. It holds 15 reactions and 22 genes.
The model file names no subsystems; reactions are grouped by the subsystem or pathway that their identifiers have in BiGG, VMH, KEGG or MetaCyc, so a group may be only a fragment of its pathway.
Identifiers like labt:FIU93_01325 are KEGG genes, often of other species, which seem to stand in for this genome's matching genes.

1. Alanine--Glyoxylate Aminotransferase, EC 2.6.1.44
   L-Alanine + Glyoxalate <-> Pyruvate + Glycine  (cytosol)
   Genes: labt:FIU93_01325

2. ALT, EC 2.6.1.2
   2-Oxoglutarate + L-Alanine <-> Pyruvate + L-Glutamate  (cytosol)
   Genes: ere:EUBREC_1366

3. GOGAT, EC 1.4.1.13
   NADP + 2 L-Glutamate <-> NADPH + 2-Oxoglutarate + L-Glutamine + H+  (cytosol)
   Genes: ere:EUBREC_2273 or phx:KGNDJEFE_01414 or ere:EUBREC_2274 or bbay:A4V04_07485 or ere:EUBREC_1829

4. Glutamate Dehydrogenase 2, EC 1.4.1.3, 1.4.1.4
   H2O + NADP + L-Glutamate <-> NH3 + NADPH + 2-Oxoglutarate + H+  (cytosol)
   Genes: ere:EUBREC_2273 or phx:KGNDJEFE_01414 or ere:EUBREC_2274 or bbay:A4V04_07485 or ere:EUBREC_3138 or ere:EUBREC_1829

5. 2-Oxoglutaramate amidohydrolase, EC 3.5.1.-, 3.5.1.111, 3.5.1.3
   2-Oxoglutaramate + H2O <-> NH3 + 2-Oxoglutarate  (cytosol)
   Genes: ere:EUBREC_0634

6. GLUN, EC 3.5.1.2, 3.5.1.38, 6.3.5.4
   H2O + L-Glutamine -> NH3 + L-Glutamate  (cytosol)
   Genes: ctc:CTC_01706 or haxi:HAALTHF_04080n or ere:EUBREC_0731 or ere:EUBREC_0732 or hht:F506_08165

7. Glutamate-Ammonia Ligase, EC 6.3.1.2
   ATP + NH3 + L-Glutamate -> ADP + Phosphate + L-Glutamine + H+  (cytosol)
   Genes: ere:EUBREC_0701 or ere:EUBREC_2543

8. AS, EC 6.3.5.4
   H2O + ATP + L-Aspartate + L-Glutamine -> PPi + AMP + L-Glutamate + 2 H+ + L-Asparagine  (cytosol)
   Genes: ere:EUBREC_0144

9. Glucosamine--Fructose-6-Phosphate Aminotransferase (Isomerizing), EC 2.6.1.16
   L-Glutamine + D-fructose-6-phosphate <-> L-Glutamate + D-Glucosamine phosphate  (cytosol)
   Genes: ere:EUBREC_0825

10. ASNN, EC 3.5.1.1, 3.5.1.38
   H2O + L-Asparagine -> NH3 + L-Aspartate  (cytosol)
   Genes: hht:F506_08165

11. L-Aspartate:ammonia ligase (AMP-forming), EC 6.3.1.1, 6.3.5.4
   ATP + NH3 + L-Aspartate -> L-Asparagine + PPi + AMP + 2 H+  (cytosol)
   Genes: ere:EUBREC_1360

12. ARGSS, EC 6.3.4.5
   Citrulline + ATP + L-Aspartate -> L-Argininosuccinate + PPi + AMP + 2 H+  (cytosol)
   Genes: ere:EUBREC_1607

13. 2-(Nomega-L-arginino)succinate arginine-lyase (fumarate-forming), EC 4.3.2.1
   L-Argininosuccinate <-> L-Arginine + Fumarate  (cytosol)
   Genes: ere:EUBREC_2153

14. L-ASPARTATE-OXIDASE-RXN, EC 1.4.3.16, 1.4.3.2
   H2O + O2 + L-Aspartate -> NH3 + H2O2 + Oxaloacetate  (cytosol)
   Genes: ere:EUBREC_1034

15. 2-Oxosuccinamate amidohydrolase, EC 3.5.1.-, 3.5.1.3
   2-Oxosuccinamate + H2O <-> NH3 + Oxaloacetate  (cytosol)
   Genes: ere:EUBREC_0634